AGORA2 Streptococcus mutans SF14: Aminosugar metabolism
Organism: Streptococcus mutans SF14
14 reactions and 20 genes.

1. N-Acetylglucosamine Kinase (ACGAMK), EC 2.7.1.59
   N-acetyl-D-glucosamine + ATP → N-acetyl-D-glucosamine 6-phosphate(2-) + ADP + H+  (cytosol)

2. Phosphoacetylglucosamine Mutase (ACGAMPM), EC 5.4.2.3
   N-acetyl-D-glucosamine 6-phosphate(2-) ⇌ N-Acetyl-D-glucosamine 1-phosphate  (cytosol)
   Genes: I6L88_RS03340 or SMU81_RS05710

3. UDP-N-Acetylglucosamine Diphosphorylase (UAGDP), EC 2.7.7.23
   N-Acetyl-D-glucosamine 1-phosphate + H+ + UTP → Diphosphate + UDP-N-acetyl-alpha-D-glucosamine(2-)  (cytosol)
   Genes: (SMU81_RS08740 and SMU81_RS08740) or (I6L88_RS02030 or SMU81_RS03755)

4. UDP-N-acetylglucosamine 2-epimerase (UAG2E), EC 5.1.3.14
   UDP-N-acetyl-alpha-D-glucosamine(2-) ⇌ UDP-N-acetyl-D-mannosamine  (cytosol)
   Genes: SMU81_RS04190 or wecB

5. beta-1,4-N-acetylmannosaminyltransferase (UACMAMAT), EC 2.4.1.187
   UDP-N-acetyl-D-mannosamine + Undecaprenyl diphospho N-acetyl-glucosamine ⇌ N-Acetyl-beta-D-mannosaminyl-1,4-N-acetyl-D- glucosaminyldiphosphoundecaprenol + H+ + UDP  (cytosol)

6. UDP-N-acetyl-D-glucosamine 2-epimerase (Hydrolysis) (UAG2EMA), EC 3.2.1.183, 5.1.3.14, 5.1.3.7
   H2O + UDP-N-acetyl-alpha-D-glucosamine(2-) ⇌ N-acetyl-D-mannosamine + H+ + UDP  (cytosol)
   Genes: SMU81_RS04190 or wecB

7. N-acetylneuraminate synthase (ACNAMS), EC 2.5.1.56, 4.1.3.19
   N-acetyl-D-mannosamine + H2O + Phosphoenolpyruvate → N-acetylneuraminate + phosphate  (cytosol)
   Genes: WP_002295328.1

8. UDP-N-Acetylglucosamine 4-Epimerase (UAG4E), EC 5.1.3.7
   UDP-N-acetyl-alpha-D-glucosamine(2-) ⇌ UDP-N-acetyl-D-galactosamine(2-)  (cytosol)
   Genes: SMU81_RS05820 or SMU81_RS06870

9. UDP-N-acetylglucosamine 1-carboxyvinyltransferase (EC 2.5.1.7) (UAGCVT_r)
   Phosphoenolpyruvate + UDP-N-acetyl-alpha-D-glucosamine(2-) ⇌ phosphate + UDP-N-acetyl-3-O-(1-carboxyvinyl)-D-glucosamine  (cytosol)
   Genes: WP_002273074.1 or SMU81_RS03690 or WP_002266964.1 or SMU81_RS03905

10. N-Acetylglucosamine-6-Phosphate Deacetylase (AGDC), EC 3.5.1.25
   N-acetyl-D-glucosamine 6-phosphate(2-) + H2O → Acetate + D-Glucosamine 6-phosphate  (cytosol)
   Genes: WP_019312492.1 or SMU81_RS04825

11. Glucosamine-6-Phosphate Deaminase (G6PDA), EC 3.5.99.6
   D-Glucosamine 6-phosphate + H2O → D-Fructose 6-phosphate + Ammonium  (cytosol)
   Genes: WP_002265393.1 or SMU81_RS07255

12. Glutamine-Fructose-6-Phosphate Transaminase (GF6PTA), EC 2.6.1.16
   D-Fructose 6-phosphate + L-glutamine → D-Glucosamine 6-phosphate + L-glutamate  (cytosol)
   Genes: SMU81_RS08275 or SMU81_RS01070

13. N-Acetylneuraminate 9-Phosphate Pyruvate-Lyase (Pyruvate-Phosphorylating) (ACNAM9PL), EC 2.5.1.57
   N-acetyl-D-mannosamine 6-phosphate(2-) + H2O + Phosphoenolpyruvate → N-Acetylneuraminate 9-phosphate + phosphate  (cytosol)
   Genes: WP_002295328.1

14. UDPglucosamine 4-epimerase (G4E)
   UDP-glucosamine ⇌ UDP-galactosamine  (cytosol)
   Genes: SMU81_RS05820 or SMU81_RS06870

Genes: I6L88_RS03340, SMU81_RS05710, WP_002295328.1, WP_019312492.1, SMU81_RS04825, SMU81_RS05820, SMU81_RS06870, WP_002265393.1, SMU81_RS07255, SMU81_RS08275, SMU81_RS01070, SMU81_RS04190, wecB, WP_002273074.1, SMU81_RS03690, WP_002266964.1, SMU81_RS03905, SMU81_RS08740, I6L88_RS02030, SMU81_RS03755